De Novo Triacylglycerol Biosynthesis TG(18:0/18:0/20:0) (SMP0015939, PW016814)

Organism: Homo sapiens
Category: Metabolic

Description
A triglyceride (TG, triacylglycerol, TAG, or triacylglyceride) is an ester derived from glycerol and three fatty acids. Triglycerides are the main constituents of body fat in humans and other animals, as well as vegetable fat. They are also present in the blood to enable the bidirectional transference of adipose fat and blood glucose from the liver, and are a major component of human skin oils. (Wikipedia) De novo biosynthesis of triglycerides is also known as the phosphatidic acid pathway, and it is mainly associated with the liver and adipose tissue. All membrane-localized enzymes are coloured dark green in the image. First, dihydroxyacetone phosphate (or glycerone phosphate) from glycolysis is used by the cytosolic enzyme glycerol-3-phosphate dehydrogenase [NAD(+)] to synthesize sn-glycerol 3-phosphate. Second, the mitochondrial outer membrane enzyme glycerol-3-phosphate acyltransferase esterifies an acyl-group to the sn-1 position of sn-glycerol 3-phosphate to form 1-acyl-sn-glycerol 3-phosphate (lysophosphatidic acid or LPA). The next three steps are localized to the endoplasmic reticulum membrane. The enzyme 1-acyl-sn-glycerol-3-phosphate acyltransferase converts LPA into phosphatidic acid (1,2-diacyl-sn-glycerol 3-phosphate) by esterifying an acyl-group to the sn-2 position of the glycerol backbone. Next, magnesium-dependent phosphatidate phosphatase catalyzes the conversion of phosphatidic acid into diacylglycerol. Last, the enzyme diacylglycerol O-acyltransferase synthesizes triacylglycerol from diacylglycerol and a fatty acyl-CoA.

Steps
1. NADH + Dihydroxyacetone phosphate + Hydrogen Ion => NAD + Glycerol 3-phosphate; catalysed by Glycerol-3-phosphate dehydrogenase [NAD(+)], cytoplasmic (GPD1)
2. Stearoyl-CoA + Glycerol 3-phosphate => Coenzyme A + LPA(18:0/0:0); catalysed by Glycerol-3-phosphate acyltransferase 1, mitochondrial (GPAM)
3. Stearoyl-CoA + LPA(18:0/0:0) => Coenzyme A + PA(18:0/18:0); catalysed by 1-acyl-sn-glycerol-3-phosphate acyltransferase alpha (AGPAT1)
4. Water + PA(18:0/18:0) => DG(18:0/18:0/0:0) + Phosphate; catalysed by Phosphatidate phosphatase LPIN1 (LPIN1)
5. Eicosanoyl-CoA + DG(18:0/18:0/0:0) => Coenzyme A + TG(18:0/18:0/20:0)[iso3]; catalysed by Diacylglycerol O-acyltransferase 1 (DGAT1)

Linked pathways
Glycolysis via Dihydroxyacetone phosphate

Proteins
Glycerol-3-phosphate acyltransferase 1, mitochondrial (GPAM, Q9HCL2); Glycerol-3-phosphate dehydrogenase [NAD(+)], cytoplasmic (GPD1, P21695); 1-acyl-sn-glycerol-3-phosphate acyltransferase alpha (AGPAT1, Q99943); Diacylglycerol O-acyltransferase 1 (DGAT1, O75907); Phosphatidate phosphatase LPIN1 (LPIN1, Q14693)

Metabolites
Coenzyme A; DG(18:0/18:0/0:0); Dihydroxyacetone phosphate; Eicosanoyl-CoA; Glycerol 3-phosphate; Hydrogen Ion; LPA(18:0/0:0); NAD; NADH; PA(18:0/18:0); Phosphate; Stearoyl-CoA; TG(18:0/18:0/20:0)[iso3]; Water

References
PMID 18238778, PMID 21873652, PMID 16214399, PMID 8944226, PMID 24549054, PMID 7772607, PMID 14702039, PMID 17974005